One subsystem of Model Exported from COBRA Toolbox (hongzhonglu/yeast_GEM_multi_omics_analysis), a genome-scale metabolic model of Saccharomyces cerevisiae S288C: 10 reactions and 10 genes.

1. 2-dehydropantoate 2-reductase
   2-dehydropantoate + H+ + NADPH => (R)-pantoate + NADP(+)  (cytoplasm)
   Genes: PAN5

2. pantothenate synthase
   (R)-pantoate + ATP + beta-alanine => (R)-pantothenate + AMP + diphosphate + H+  (cytoplasm)
   Genes: PAN6

3. pantothenate kinase
   (R)-pantothenate + ATP => (R)-4'-phosphopantothenic acid + ADP + H+  (cytoplasm)
   Genes: CAB1

4. phosphopantothenate-cysteine ligase
   (R)-4'-phosphopantothenic acid + CTP + L-cysteine => CMP + diphosphate + H+ + N-[(R)-4-phosphonopantothenoyl]-L-cysteine  (cytoplasm)
   Genes: CAB2

5. phosphopantothenoylcysteine decarboxylase
   H+ + N-[(R)-4-phosphonopantothenoyl]-L-cysteine => carbon dioxide + pantetheine 4'-phosphate  (cytoplasm)
   Genes: CAB3 and SIS2 and VHS3

6. pantetheine-phosphate adenylyltransferase
   ATP + H+ + pantetheine 4'-phosphate => 3'-dephospho-CoA + diphosphate  (cytoplasm)
   Genes: CAB4

7. dephospho-CoA kinase
   3'-dephospho-CoA + ATP => ADP + coenzyme A + H+  (cytoplasm)
   Genes: CAB5

8. 3-methyl-2-oxobutanoate hydroxymethyltransferase
   3-methyl-2-oxobutanoate + 5,10-methylenetetrahydrofolate + H2O => 2-dehydropantoate + THF  (cytoplasm)
   Genes: ECM31

9. panthetheine-phosphate adenylyltransferase
   ATP + H+ + pantetheine 4'-phosphate => 3'-dephospho-CoA + diphosphate  (cytoplasm)

10. dephospho-CoA kinase
   3'-dephospho-CoA + ATP => ADP + coenzyme A + H+  (cytoplasm)
   Genes: CAB5

Subsystem: Pantothenate and coa biosynthesis